One subsystem of SRR9222422.asm1 (Gibbons-Lab/2021_microbiome_course_data), a genome-scale metabolic model of an organism or community that the file does not name: 12 reactions and 14 genes.
The model file names no subsystems; reactions are grouped by the subsystem or pathway that their identifiers have in BiGG, VMH, KEGG or MetaCyc, so a group may be only a fragment of its pathway.

1. L-arginine transport via ABC system, EC 3.6.3.21
   L-Arginine [extracellular space] + ATP [cytosol] + H2O [cytosol] -> ADP [cytosol] + L-Arginine [cytosol] + H+ [cytosol] + Phosphate [cytosol]
   Genes: k79_63_6 or k79_72_9 or k79_87_139 or k79_98_10 or (k79_63_6 and k79_72_9) or (k79_63_6 and k79_72_8 and k79_72_9)

2. L-asparagine transport via ABC system
   L-Asparagine [extracellular space] + ATP [cytosol] + H2O [cytosol] -> ADP [cytosol] + L-Asparagine [cytosol] + H+ [cytosol] + Phosphate [cytosol]
   Genes: k79_63_6 or k79_72_9 or k79_87_139 or k79_98_10

3. Glycine transport via ABC system
   ATP [cytosol] + Glycine [extracellular space] + H2O [cytosol] -> ADP [cytosol] + Glycine [cytosol] + H+ [cytosol] + Phosphate [cytosol]
   Genes: k79_63_6 or k79_72_9 or k79_87_139 or k79_98_10

4. L-lysine transport via ABC system, EC 3.6.3.21
   ATP [cytosol] + H2O [cytosol] + L-Lysine [extracellular space] -> ADP [cytosol] + H+ [cytosol] + L-Lysine [cytosol] + Phosphate [cytosol]
   Genes: k79_123_50 or k79_63_6 or k79_72_9 or k79_87_139 or k79_98_10

5. NAabc
   ATP [cytosol] + H2O [cytosol] + Sodium [extracellular space] -> ADP [cytosol] + H+ [cytosol] + Sodium [cytosol] + Phosphate [cytosol]
   Genes: k79_68_158

6. NO3abc
   ATP [cytosol] + H2O [cytosol] + Nitrate [extracellular space] -> ADP [cytosol] + H+ [cytosol] + Nitrate [cytosol] + Phosphate [cytosol]
   Genes: k79_31_58 or k79_85_20 or k79_95_41 or (k79_95_40 and k79_95_41)

7. PHEabc
   ATP [cytosol] + H2O [cytosol] + L-Phenylalanine [extracellular space] -> ADP [cytosol] + H+ [cytosol] + L-Phenylalanine [cytosol] + Phosphate [cytosol]
   Genes: k79_63_6 or k79_72_9 or k79_87_139 or k79_98_10

8. Raffinose transport via ABC system (import)
   ATP [cytosol] + H2O [cytosol] + Raffinose [extracellular space] -> ADP [cytosol] + H+ [cytosol] + Phosphate [cytosol] + Raffinose [cytosol]
   Genes: k79_75_2 and k79_75_3

9. L-serine transport via ABC system
   ATP [cytosol] + H2O [cytosol] + L-Serine [extracellular space] -> ADP [cytosol] + H+ [cytosol] + Phosphate [cytosol] + L-Serine [cytosol]
   Genes: k79_63_6 or k79_72_9 or k79_87_139 or k79_98_10

10. L-threonine transport via ABC system
   ATP [cytosol] + H2O [cytosol] + L-Threonine [extracellular space] -> ADP [cytosol] + H+ [cytosol] + Phosphate [cytosol] + L-Threonine [cytosol]
   Genes: k79_63_6 or k79_72_9 or k79_87_139 or k79_98_10 or (k79_68_158 and k79_85_26)

11. TRPabc
   ATP [cytosol] + H2O [cytosol] + L-Tryptophan [extracellular space] -> ADP [cytosol] + H+ [cytosol] + Phosphate [cytosol] + L-Tryptophan [cytosol]
   Genes: k79_63_6 or k79_72_9 or k79_87_139 or k79_98_10

12. TYRabc
   ATP [cytosol] + H2O [cytosol] + L-Tyrosine [extracellular space] -> ADP [cytosol] + H+ [cytosol] + Phosphate [cytosol] + L-Tyrosine [cytosol]
   Genes: k79_63_6 or k79_72_9 or k79_87_139 or k79_98_10

Subsystem: ATP-driven transport